Cardiolipin Biosynthesis CL(i-14:0/a-15:0/a-17:0/i-22:0)[rac] (SMP0365221)

Organism: Homo sapiens
Category: Metabolite Pathway / Metabolic

Reactions among these elements
1. Dihydroxyacetone phosphate + NADH => Glycerol 3-phosphate + NAD; catalyst: Glycerol-3-phosphate dehydrogenase [NAD(+)], cytoplasmic (GPD1)
2. Isotetradecanoyl-CoA + Glycerol 3-phosphate => Coenzyme A + LysoPA(i-14:0/0:0); catalyst: Glycerol-3-phosphate acyltransferase (GPAM)
3. LysoPA(i-14:0/0:0) + Anteisopentadecanoyl-CoA => PA(i-14:0/a-15:0) + Coenzyme A; catalyst: 1-Acyl-sn-glycerol-3-phosphate acyltransferase epsilon (AGPAT5)
4. Cytidine triphosphate + PA(i-14:0/a-15:0) => Pyrophosphate + CDP-DG(i-14:0/a-15:0); catalyst: Phosphatidate cytidylyltransferase 2 (CDS2)
5. CDP-DG(i-14:0/a-15:0) + Glycerol 3-phosphate => PGP(i-14:0/a-15:0) + Cytidine monophosphate; catalyst: CDP-diacylglycerol--glycerol-3-phosphate 3-phosphatidyltransferase, mitochondrial (PGS1)

Proteins
Glycerol-3-phosphate dehydrogenase [NAD(+)], cytoplasmic (GPD1, P21695); 1-Acyl-sn-glycerol-3-phosphate acyltransferase epsilon (AGPAT5, Q9NUQ2); Phosphatidate cytidylyltransferase 2 (CDS2, O95674); CDP-diacylglycerol--glycerol-3-phosphate 3-phosphatidyltransferase, mitochondrial (PGS1, Q32NB8); Phosphatidylglycerophosphatase and protein-tyrosine phosphatase 1 (PTPMT1, Q8WUK0); Cardiolipin synthase (CRLS1, Q9UJA2); Glycerol-3-phosphate acyltransferase

Genes in the diagram
GPAM

Metabolites
Anteisopentadecanoyl-CoA; CDP-DG(a-17:0/i-22:0); CDP-DG(i-14:0/a-15:0); Coenzyme A; Cytidine monophosphate; Cytidine triphosphate; Dihydroxyacetone phosphate; Glycerol 3-phosphate; Hydrogen Ion; Isotetradecanoyl-CoA; LysoPA(i-14:0/0:0); NAD; NADH; PA(i-14:0/a-15:0); PG(16:0/16:0); PGP(i-14:0/a-15:0); Phosphate; Pyrophosphate; Water

Summary
Cardiolipin (CL) is an important component of the inner mitochondrial membrane where it constitutes about 20% of the total lipid composition. It is essential for the optimal function of numerous enzymes that are involved in mitochondrial energy metabolism (Wikipedia). Cardiolipin biosynthesis occurs mainly in the mitochondria, but there also exists an alternative synthesis route for CDP-diacylglycerol that takes place in the endoplasmic reticulum. This second route may supplement this pathway. All membrane-localized enzymes are coloured dark green in the image. First, dihydroxyacetone phosphate (or glycerone phosphate) from glycolysis is used by the cytosolic enzyme glycerol-3-phosphate dehydrogenase [NAD(+)] to synthesize sn-glycerol 3-phosphate. Second, the mitochondrial outer membrane enzyme glycerol-3-phosphate acyltransferase esterifies an acyl-group to the sn-1 position of sn-glycerol 3-phosphate to form 1-acyl-sn-glycerol 3-phosphate (lysophosphatidic acid or LPA). Third, the enzyme 1-acyl-sn-glycerol-3-phosphate acyltransferase converts LPA into phosphatidic acid (PA or 1,2-diacyl-sn-glycerol 3-phosphate) by esterifying an acyl-group to the sn-2 position of the glycerol backbone. PA is then transferred to the inner mitochondrial membrane to continue cardiolipin synthesis. Fourth, magnesium-dependent phosphatidate cytidylyltransferase catalyzes the conversion of PA into CDP-diacylglycerol. Fifth, CDP-diacylglycerol--glycerol-3-phosphate 3-phosphatidyltransferase synthesizes phosphatidylglycerophosphate (PGP). Sixth, phosphatidylglycerophosphatase and protein-tyrosine phosphatase dephosphorylates PGP to form phosphatidylglycerol (PG). Last, cardiolipin synthase catalyzes the synthesis of cardiolipin by transferring a phosphatidyl group from a second CDP-diacylglycerol to PG. It requires a divalent metal cation cofactor.

References
PMID 16678169, PMID 21173190, PMID 22409430, PMID 18238778, PMID 16460752, PMID 24549054, PMID 7772607, PMID 14702039, PMID 17974005